One subsystem of Gut microbiome atlas model msp_0164, a genome-scale metabolic model of [Ruminococcus] sp. 2789STDY5608794 & sp. 2789STDY5834890 / Firmicutes bacterium CAG:56 (metagenomic species pangenome msp_0164): 5 reactions.
The model file names no subsystems; reactions are grouped by the subsystem or pathway that their identifiers have in BiGG, VMH, KEGG or MetaCyc, so a group may be only a fragment of its pathway.

1. p-Methylbenzaldehyde:NADP+ oxidoreductase, EC 1.2.1.7
   H2O + NADP + p-Tolualdehyde => NADPH + 2 H+ + Toluate  (cytosol)

2. rxn03934, EC 1.2.1.7
   H2O + NADP + o-Tolualdehyde => NADPH + 2 H+ + o-Toluate  (cytosol)

3. rxn03935, EC 1.2.1.7
   H2O + NADP + m-Tolualdehyde => NADPH + 2 H+ + m-toluate  (cytosol)

4. 2-Hydroxy-5-methyl-cis,cis-muconic-semialdehyde formylhydrolase, EC 3.7.1.9
   H2O + 2-Hydroxy-5-methyl-cis,cis-muconic semialdehyde => Formate + H+ + 2-Hydroxy-cis-hex-2,4-dienoate  (cytosol)

5. methylmalonate-semialdehyde dehydrogenase (propanol), EC 1.2.1.27
   NAD + CoA + Propanal => NADH + H+ + Propionyl-CoA  (cytosol)

Subsystem: Xylene degradation